One subsystem of AGORA2 Clostridium botulinum A2 str Kyoto, a genome-scale metabolic model of Clostridium botulinum A2 str Kyoto, version 2.01: 5 reactions and 6 genes.

1. 1,2-dihydrodihydroxybenzoate dehydrogenase, EC 1.3.1.25
   cis-1,2-dihydroxycyclohexa-3,5-diene-1-carboxylate + NAD+ → Catechol + CO2 + H+ + NADH  (cytosol)
   Genes: CLM_RS06555
   MetaNetX MNXR989

2. 4-Carboxy-2-hydroxymuconate semialdehyde Hydrolase
   4-Carboxy-2-hydroxymuconate semialdehyde + H2O ⇌ 4-Carboxy-2-oxo-4-pentenoate + Formate + H+  (cytosol)
   Genes: CLM_RS05120

3. 4-carboxymuconolactone decarboxylase, EC 4.1.1.44
   2-Carboxy-2,5-dihydro-5-oxofuran-2-acetate + H+ → 5-Oxo-4,5-dihydrofuran-2-acetate + CO2  (cytosol)
   Genes: CLM_RS09370 or WP_003359012.1 or WP_012705265.1
   MetaNetX MNXR228

4. 4-hydroxy-3-polyprenylbenzoate carboxy-lyase
   2-Polyprenylphenol + CO2 ⇌ 4-Hydroxy-3-polyprenylbenzoate + H+  (cytosol)
   Genes: WP_012704083.1

5. 4-Oxalocrotonate decarboxylase
   H2O + H+ + 4-Oxalocrotonate ⇌ 4-Hydroxy-2-oxopentanoate + CO2  (cytosol)
   Genes: WP_012704083.1

Genes: CLM_RS06555, CLM_RS05120, CLM_RS09370, WP_003359012.1, WP_012705265.1, WP_012704083.1

Subsystem: Benzoate degradation